Fructose and mannose metabolism in Synechocystis sp. PCC 6803
Subsystem of iTM686_biofuels.sbml3 (SystemsBioinformatics/cbmpy), a genome-scale metabolic model of Synechocystis sp. PCC 6803. It holds 8 reactions and 12 genes.

- D-Fructose 1-phosphate <-> D-Glyceraldehyde + Dihydroxyacetone phosphate in the cytosol. D-Fructose 1-phosphate D-glyceraldehyde-3-phosphate-lyase (EC 4.1.2.13), encoded by sll0018.
- ATP + D-Fructose -> ADP + H+ + D-Fructose 6-phosphate in the cytosol. D-fructokinase // D-fructose(D-mannose)kinase // fructokinase // fructokinase (phosphorylating) (EC 2.7.1.1), encoded by slr1448.
- D-Mannose 6-phosphate <-> D-Fructose 6-phosphate in the cytosol. mannose-6-phosphate isomerase (EC 5.4.2.8), encoded by Slr0493.
- D-Mannose 1-phosphate <-> D-Mannose 6-phosphate in the cytosol. phosphomannomutase (EC 5.4.2.8), encoded by sll1496 or slr1334.
- H+ + GTP + D-Mannose 1-phosphate -> Diphosphate + GDP-D-mannose in the cytosol. mannose-1-phosphate guanylyltransferase (EC 2.7.7.13), encoded by (sll1496) or (sll1558).
- GDP-D-mannose -> H2O + GDP-4-dehydro-6-deoxy-D-mannose in the cytosol. GDP-D-mannose dehydratase (EC 4.2.1.47), encoded by sll1212 or slr1072.
- H+ + NADPH + GDP-4-dehydro-6-deoxy-D-mannose -> NADP+ + GDP-L-fucose in the cytosol. GDP-L-fucose synthase (EC 1.1.1.271), encoded by sll1213.
- H+ + GDP + D-Mannose 1-phosphate -> Phosphate + GDP-D-mannose in the cytosol. mannose-1-phosphate guanylyltransferase(GDP) (EC 2.7.7.22), encoded by sll1370 or slr0493 or slr2074.